Arginine and proline metabolism in Alistipes timonensis (metagenomic species pangenome msp_0429)
Subsystem of Gut microbiome atlas model msp_0429, a genome-scale metabolic model of Alistipes timonensis (metagenomic species pangenome msp_0429). It holds 21 reactions.
The model file names no subsystems; reactions are grouped by the subsystem or pathway that their identifiers have in BiGG, VMH, KEGG or MetaCyc, so a group may be only a fragment of its pathway.

1. L-Arginine carboxy-lyase, EC 4.1.1.19
   L-Arginine + H+ → CO2 + Agmatine  (cytosol)

2. Agmatine amidinohydrolase, EC 3.5.3.11
   H2O + Agmatine → Urea + Putrescine  (cytosol)

3. Acetyl-CoA:alkane-alpha,omega-diamine N-acetyltransferase, EC 2.3.1.57
   Acetyl-CoA + Putrescine → CoA + H+ + N-Acetylputrescine  (cytosol)

4. putrescine:2-oxoglutarate aminotransferase, EC 2.6.1.29, 2.6.1.82
   2-Oxoglutarate + Putrescine ⇌ L-Glutamate + 4-Aminobutanal  (cytosol)

5. ATP:L-glutamate 5-phosphotransferase, EC 2.7.2.11
   ATP + L-Glutamate + H+ ⇌ ADP + L-Glutamyl 5-phosphate  (cytosol)

6. L-Glutamate-5-semialdehyde:NADP+ 5-oxidoreductase (phosphorylationg), EC 1.2.1.41
   NADP + Phosphate + L-Glutamate5-semialdehyde ⇌ NADPH + L-Glutamyl 5-phosphate  (cytosol)

7. N2-Acetyl-L-ornithine:2-oxoglutarate aminotransferase, EC 2.6.1.11
   2-Oxoglutarate + N-Acetylornithine ⇌ L-Glutamate + 2-Acetamido-5-oxopentanoate  (cytosol)

8. N-Acetyl-L-glutamate-5-semialdehyde:NADP+ 5-oxidoreductase, EC 1.2.1.38
   NADP + Phosphate + 2-Acetamido-5-oxopentanoate ⇌ NADPH + n-acetylglutamyl-phosphate  (cytosol)

9. ATP:N-acetyl-L-glutamate 5-phosphotransferase, EC 2.7.2.8
   ATP + H+ + N-Acetyl-L-glutamate ⇌ ADP + n-acetylglutamyl-phosphate  (cytosol)

10. 4-Aminobutyraldehyde:NAD+ oxidoreductase, EC 1.2.1.3
   H2O + NADP + 4-Aminobutanal → NADPH + 2 H+ + GABA  (cytosol)

11. alpha-Aminobutyryl histidine hydrolase, EC 3.4.13.3
   H2O + Homocarnosine ⇌ L-Histidine + GABA  (cytosol)

12. 4-aminobutanal:NAD+ 1-oxidoreductase, EC 1.2.1.19, 1.2.1.3
   H2O + NAD + 4-Aminobutanal → NADH + 2 H+ + GABA  (cytosol)

13. N2-Acetyl-L-ornithine amidohydrolase, EC 3.5.1.14, 3.5.1.16
   H2O + N-Acetylornithine → Acetate + Ornithine  (cytosol)

14. L-Proline:NAD+ 5-oxidoreductase, EC 1.5.1.2
   NAD + L-Proline ⇌ NADH + H+ + 1-Pyrroline-5-carboxylate  (cytosol)

15. L-Proline:NADP+ 5-oxidoreductase, EC 1.5.1.2
   NADP + L-Proline ⇌ NADPH + H+ + 1-Pyrroline-5-carboxylate  (cytosol)

16. trans-4-Hydroxy-L-proline:NAD+ 5-oxidoreductase, EC 1.5.1.2, 1.5.1.12
   NAD + trans-4-Hydroxy-L-proline ⇌ NADH + H+ + 3-Hydroxy-L-1-pyrroline-5-carboxylate  (cytosol)

17. trans-4-Hydroxy-L-proline:NADP+ 5-oxidoreductase, EC 1.5.1.2, 1.5.1.12
   NADP + trans-4-Hydroxy-L-proline ⇌ NADPH + H+ + 3-Hydroxy-L-1-pyrroline-5-carboxylate  (cytosol)

18. N4-Acetylaminobutanal:NAD+ oxidoreductase, EC 1.2.1.3
   H2O + NAD + N4-Acetylaminobutanal → NADH + 2 H+ + 4-Acetamidobutanoate  (cytosol)

19. D-Aspartate:2-oxoglutarate aminotransferase, EC 2.6.1.21
   D-Aspartate + 4-Hydroxy-2-oxoglutarate ⇌ Oxaloacetate + 4-Hydroxy-L-glutamate  (cytosol)

20. rxn05124, EC 1.4.3.-
   H2O + O2 + gamma-L-Glutamylputrescine → NH3 + H2O2 + gamma-glutamyl-gamma-butyraldehyde  (cytosol)

21. carbamoyl-phosphate:N2-succinyl-L-ornithine carbamoyltransferase, EC 2.1.3.11
   Carbamoylphosphate + N2-Succinyl-L-ornithine ⇌ Phosphate + N-Succinyl-L-citrulline  (cytosol)